Shewanella_sp__NWS_MAG_00001__testmultiplegenomes_RAST_fbamodel_SEED_model (TheMEMOLab/SalmonMicrobialGenomeAtlas_SMGA): Vitamin B6 metabolism
Organism: Shewanella sp.
11 reactions and 8 genes.
The model file names no subsystems; reactions are grouped by the subsystem or pathway that their identifiers have in BiGG, VMH, KEGG or MetaCyc, so a group may be only a fragment of its pathway.

1. pyridoxine 5'-phosphate synthase (rxn04070_c0), EC 2.6.99.2
   1-deoxy-D-xylulose5-phosphate + 3-Amino-2-oxopropyl phosphate => 2 H2O + Phosphate + H+ + Pyridoxine phosphate  (cytosol_0)
   Genes: Shewanella_sp._NWS_MAG_00001__testmultiplegenomes.RAST.CDS.2195

2. Pyridoxine 5-phosphate:oxygen oxidoreductase (deaminating) (rxn00209_c0), EC 1.4.3.5
   O2 + Pyridoxine phosphate => Pyridoxal phosphate + H2O2  (cytosol_0)
   Genes: Shewanella_sp._NWS_MAG_00001__testmultiplegenomes.RAST.CDS.766

3. D-erythrose 4-phosphate:NAD+ oxidoreductase (rxn01331_c0), EC 1.2.1.72
   H2O + NAD + D-Erythrose4-phosphate => NADH + 2 H+ + 4-Phosphoerythronate  (cytosol_0)
   Genes: Shewanella_sp._NWS_MAG_00001__testmultiplegenomes.RAST.CDS.2290

4. 4-phospho-D-erythronate:NAD+ 2-oxidoreductase (rxn02939_c0), EC 1.1.1.290
   NAD + 4-Phosphoerythronate <=> NADH + H+ + 2-Oxo-3-hydroxy-4-phosphobutanoate  (cytosol_0)
   Genes: Shewanella_sp._NWS_MAG_00001__testmultiplegenomes.RAST.CDS.2612

5. O-Phospho-4-hydroxy-L-threonine:2-oxoglutarate aminotransferase (rxn03445_c0), EC 2.6.1.52
   2-Oxoglutarate + 4-(Phosphonooxy)-threonine <=> L-Glutamate + 2-Oxo-3-hydroxy-4-phosphobutanoate  (cytosol_0)
   Genes: Shewanella_sp._NWS_MAG_00001__testmultiplegenomes.RAST.CDS.2976

6. NAD-dependent threonine 4-phosphate dehydrogenase (rxn03951_c0), EC 1.1.1.262
   NAD + 4-(Phosphonooxy)-threonine <=> NADH + H+ + 2-Amino-3-oxo-4-phosphonooxybutyrate  (cytosol_0)
   Genes: Shewanella_sp._NWS_MAG_00001__testmultiplegenomes.RAST.CDS.1617

7. ATP:pyridoxal 5'-phosphotransferase (rxn00124_c0), EC 2.7.1.35
   ATP + Pyridoxal => ADP + Pyridoxal phosphate + H+  (cytosol_0)
   Genes: Shewanella_sp._NWS_MAG_00001__testmultiplegenomes.RAST.CDS.3120

8. O-Phospho-4-hydroxy-L-threonine phospho-lyase (adding water) (rxn03446_c0), EC 4.2.3.1
   H2O + 4-(Phosphonooxy)-threonine => Phosphate + 4-Hydroxy-L-threonine  (cytosol_0)
   Genes: Shewanella_sp._NWS_MAG_00001__testmultiplegenomes.RAST.CDS.1854

9. ATP pyridoxine 5 phosphotransferase (rxn01396_c0), EC 2.7.1.-, 2.7.1.35
   ATP + Pyridoxol => ADP + H+ + Pyridoxine phosphate  (cytosol_0)
   Genes: Shewanella_sp._NWS_MAG_00001__testmultiplegenomes.RAST.CDS.3120

10. ATP:pyridoxal 5'-phosphotransferase (rxn01807_c0), EC 2.7.1.35
   ATP + PM => ADP + H+ + Pyridoxamine phosphate  (cytosol_0)
   Genes: Shewanella_sp._NWS_MAG_00001__testmultiplegenomes.RAST.CDS.3120

11. Pyridoxamine-5'-phosphate:oxygen oxidoreductase (deaminating) (rxn00208_c0), EC 1.4.3.5
   H2O + O2 + Pyridoxamine phosphate => NH3 + Pyridoxal phosphate + H2O2  (cytosol_0)
   Genes: Shewanella_sp._NWS_MAG_00001__testmultiplegenomes.RAST.CDS.766